Cardiolipin Biosynthesis CL(i-13:0/i-18:0/i-14:0/i-12:0) (SMP0058999, PW059935)

Organism: Homo sapiens
Category: Disease

Description
Cardiolipin (CL) is an important component of the inner mitochondrial membrane where it constitutes about 20% of the total lipid composition. It is essential for the optimal function of numerous enzymes that are involved in mitochondrial energy metabolism. (Wikipedia) Cardiolipin biosynthesis occurs mainly in the mitochondria, but there also exists an alternative synthesis route for CDP-diacylglycerol that takes place in the endoplasmic reticulum. This second route may supplement this pathway. All membrane-localized enzymes are coloured dark green in the image. First, dihydroxyacetone phosphate (or glycerone phosphate) from glycolysis is used by the cytosolic enzyme glycerol-3-phosphate dehydrogenase [NAD(+)] to synthesize sn-glycerol 3-phosphate. Second, the mitochondrial outer membrane enzyme glycerol-3-phosphate acyltransferase esterifies an acyl-group to the sn-1 position of sn-glycerol 3-phosphate to form 1-acyl-sn-glycerol 3-phosphate (lysophosphatidic acid or LPA). Third, the enzyme 1-acyl-sn-glycerol-3-phosphate acyltransferase converts LPA into phosphatidic acid (PA or 1,2-diacyl-sn-glycerol 3-phosphate) by esterifying an acyl-group to the sn-2 position of the glycerol backbone. PA is then transferred to the inner mitochondrial membrane to continue cardiolipin synthesis. Fourth, magnesium-dependent phosphatidate cytidylyltransferase catalyzes the conversion of PA into CDP-diacylglycerol. Fifth, CDP-diacylglycerol--glycerol-3-phosphate 3-phosphatidyltransferase synthesizes phosphatidylglycerophosphate (PGP). Sixth, phosphatidylglycerophosphatase and protein-tyrosine phosphatase dephosphorylates PGP to form phosphatidylglycerol (PG). Last, cardiolipin synthase catalyzes the synthesis of cardiolipin by transferring a phosphatidyl group from a second CDP-diacylglycerol to PG. It requires a divalent metal cation cofactor. Newly synthesized cardiolipins undergo remodeling, a process carried out by the enzyme tafazzin. A mutated tafazzin gene disrupts this post-synthetic remodeling and causes Barth syndrome (BTHS), an X-linked human disease (PMID: 16973164). BTHS patients seem to lack acyl specificity and consequently, many potential cardiolipin species can exist (PMID: 16226238).

Steps
1. NADH + Dihydroxyacetone phosphate + Hydrogen Ion => NAD + Glycerol 3-phosphate; catalyst: Glycerol-3-phosphate dehydrogenase [NAD(+)], cytoplasmic (GPD1)
2. Isotridecanoyl-CoA + Glycerol 3-phosphate => Coenzyme A + LPA(i-13:0/0:0); catalyst: Glycerol-3-phosphate acyltransferase 1, mitochondrial (GPAM)
3. LPA(i-13:0/0:0) + Isooctadecanoyl-CoA => Coenzyme A + PA(i-13:0/i-18:0); catalyst: 1-acyl-sn-glycerol-3-phosphate acyltransferase epsilon (AGPAT5)
4. Cytidine triphosphate + PA(i-13:0/i-18:0) => CDP-DG(i-13:0/i-18:0) + Pyrophosphate; catalyst: Phosphatidate cytidylyltransferase 2 (CDS2); EC 2.7.7.41
5. CDP-DG(i-13:0/i-18:0) + Glycerol 3-phosphate => Cytidine monophosphate + PGP(i-13:0/i-18:0); catalyst: CDP-diacylglycerol--glycerol-3-phosphate 3-phosphatidyltransferase, mitochondrial (PGS1); EC 2.7.8.5
6. PGP(i-13:0/i-18:0) + Water => PG(i-13:0/i-18:0) + Phosphate; catalyst: Phosphatidylglycerophosphatase and protein-tyrosine phosphatase 1 (PTPMT1)
7. PG(i-13:0/i-18:0) + CDP-DG(i-14:0/i-12:0) => Cytidine monophosphate + CL(i-13:0/i-18:0/i-14:0/i-12:0); catalyst: Cardiolipin synthase (CRLS1)

Linked pathways
Glycolysis via Dihydroxyacetone phosphate

Proteins
Phosphatidate cytidylyltransferase 2 (CDS2, O95674); Cardiolipin synthase (CRLS1, Q9UJA2); CDP-diacylglycerol--glycerol-3-phosphate 3-phosphatidyltransferase, mitochondrial (PGS1, Q32NB8); Glycerol-3-phosphate acyltransferase 1, mitochondrial (GPAM, Q9HCL2); Glycerol-3-phosphate dehydrogenase [NAD(+)], cytoplasmic (GPD1, P21695); Phosphatidylglycerophosphatase and protein-tyrosine phosphatase 1 (PTPMT1, Q8WUK0); 1-acyl-sn-glycerol-3-phosphate acyltransferase epsilon (AGPAT5, Q9NUQ2)

Metabolites
CDP-DG(i-13:0/i-18:0); CDP-DG(i-14:0/i-12:0); CL(i-13:0/i-18:0/i-14:0/i-12:0); Coenzyme A; Cytidine monophosphate; Cytidine triphosphate; Dihydroxyacetone phosphate; Glycerol 3-phosphate; Hydrogen Ion; Isooctadecanoyl-CoA; Isotridecanoyl-CoA; LPA(i-13:0/0:0); NAD; NADH; PA(i-13:0/i-18:0); PG(i-13:0/i-18:0); PGP(i-13:0/i-18:0); Phosphate; Pyrophosphate; Water

References
PMID 16678169, PMID 21173190, PMID 22409430, PMID 18238778, PMID 16460752, PMID 24549054, PMID 7772607, PMID 14702039, PMID 17974005